Nucleotide interconversion in an organism or community that the file does not name
Subsystem of MegaModel for ASV00903 from 7 GCFs (ModelSEED/ProjectNotebooks), a genome-scale metabolic model of an organism or community that the file does not name. It holds 8 reactions and 6 genes.
The model file names no subsystems; reactions are grouped by the subsystem or pathway that their identifiers have in BiGG, VMH, KEGG or MetaCyc, so a group may be only a fragment of its pathway.

- 2,3-cyclic UMP(1-) + H2O -> 3-UMP(2-) + H+ in the cytosol. 2,3-Cyclic UMP 3-nucleotidohydrolase (EC 3.1.4.16), encoded by LCK_RS08390. MetaNetX MNXR34.
- 2,3-Cyclic CMP + H2O -> 3-cmp + H+ in the cytosol. 2,3-Cyclic CMP 3-nucleotidohydrolase (EC 3.1.4.16), encoded by LCK_RS08390. MetaNetX MNXR35.
- 2,3-Cyclic AMP + H2O -> 3-AMP(2-) + H+ in the cytosol. 2,3-Cyclic AMP 3-nucleotidohydrolase (EC 3.1.4.16), encoded by LCK_RS08390. MetaNetX MNXR36.
- 2,3-Cyclic GMP + H2O -> 3-GMP + H+ in the cytosol. 2,3-Cyclic GMP 3-nucleotidohydrolase (EC 3.1.4.16), encoded by LCK_RS08390. MetaNetX MNXR37.
- ITP(3-) + Cytidine -> IDP(3-) + CMP + H+ in the cytosol. ITPcytidine 5-phosphotransferase (EC 2.7.4.14), encoded by LCK_RS03535. MetaNetX MNXR73711.
- Cytidine + UTP -> UDP + CMP + H+ in the cytosol. UTPcytidine 5-phosphotransferase (EC 2.7.1.48), encoded by LCK_RS02425. MetaNetX MNXR73672.
- ATP + dAMP(2-) <-> ADP + dADP in the cytosol. ATP:AMP Phosphotransferase Ec:2.7.4.11, encoded by LCK_RS08060. MetaNetX MNXR68634.
- ATP + Deoxyguanosine -> ADP + dGMP + H+ in the cytosol. ATP:Deoxyguanosine 5-Phosphotransferase (EC 2.7.1.113), encoded by (LCK_RS06270 or LCK_RS07690) and (LCK_RS07690 or LCK_RS06270). MetaNetX MNXR1527.

Genes: LCK_RS08390, LCK_RS03535, LCK_RS02425, LCK_RS08060, LCK_RS06270, LCK_RS07690